Pathway: Metabolic pathways - Streptomyces qaidamensis (part 10 of 10)
KEGG pathway stsi01100
Organism: Streptomyces qaidamensis (Prokaryotes > Bacteria > Actinomycetota > Streptomyces)
The steps and any description are KEGG's general ones. This genome's genes are matched to them by orthology.

[Further reactions]
- Nicotinamide D-ribonucleotide <=> NAD+. ATP + Nicotinamide D-ribonucleotide <=> Diphosphate + NAD+ (R00137, EC 2.7.7.18). Catalysed by nicotinate-nucleotide adenylyltransferase: A4E84_13525.
- Nicotinamide D-ribonucleotide <=> Nicotinate D-ribonucleotide. Nicotinamide D-ribonucleotide + H2O <=> Nicotinate D-ribonucleotide + Ammonia (R02322, EC 3.5.1.42). Catalysed by nicotinamide-nucleotide amidase: A4E84_29395.
- L-Rhamnose <=> L-Rhamnulose (R02437, EC 5.3.1.14). Catalysed by L-rhamnose isomerase / sugar isomerase: A4E84_37430.
- L-Rhamnulose <=> L-Rhamnulose 1-phosphate. ATP + L-Rhamnulose <=> ADP + L-Rhamnulose 1-phosphate (R03014, EC 2.7.1.5). Catalysed by rhamnulokinase: A4E84_37420.
- Deoxycytidine <=> Deoxyuridine. Deoxycytidine + H2O <=> Deoxyuridine + Ammonia (R02485, EC 3.5.4.5). Catalysed by cytidine deaminase: A4E84_25290, A4E84_37950.
- Deoxyuridine <=> dUMP. ATP + Deoxyuridine <=> ADP + dUMP (R02099, EC 2.7.1.21). Catalysed by thymidine kinase: A4E84_30055.
- Deoxyuridine <=> dUMP. dUMP + H2O <=> Deoxyuridine + Orthophosphate (R02102, EC 3.1.3.5). Catalysed by 5'-nucleotidase: A4E84_00240, A4E84_18675; 5'-nucleotidase: A4E84_15015.
- Deoxyuridine <=> Uracil. Deoxyuridine + Orthophosphate <=> Uracil + 2-Deoxy-D-ribose 1-phosphate (R02484, EC 2.4.2.4, 2.4.2.1). Catalysed by thymidine phosphorylase: A4E84_25295; purine-nucleoside phosphorylase: A4E84_25400.
- beta-D-Fructose 6-phosphate <=> alpha-D-Glucose 6-phosphate. alpha-D-Glucose 6-phosphate <=> beta-D-Fructose 6-phosphate (R02740, EC 5.3.1.9). Catalysed by glucose-6-phosphate isomerase: A4E84_09890, A4E84_34085.
- 2-Deoxy-D-ribose 5-phosphate <=> D-Glyceraldehyde 3-phosphate. 2-Deoxy-D-ribose 5-phosphate <=> D-Glyceraldehyde 3-phosphate + Acetaldehyde (R01066, EC 4.1.2.4). Catalysed by deoxyribose-phosphate aldolase: A4E84_25385.
- 2-Deoxy-D-ribose 5-phosphate <=> Deoxyribose. 2-Deoxy-D-ribose 5-phosphate + ADP <=> Deoxyribose + ATP (R02750, EC 2.7.1.15). Catalysed by ribokinase: A4E84_14445.
- 3-Oxoacyl-[acyl-carrier protein] <=> (3R)-3-Hydroxyacyl-[acyl-carrier protein]. (3R)-3-Hydroxyacyl-[acyl-carrier protein] + NADP+ <=> 3-Oxoacyl-[acyl-carrier protein] + NADPH + H+ (R02767, EC 1.1.1.100). Catalysed by 3-oxoacyl-[acyl-carrier protein] reductase: A4E84_06285, A4E84_06590, A4E84_09155, A4E84_09240, fabG, A4E84_29415, A4E84_32395.
- UDP-N-acetylmuramoyl-L-alanine <=> UDP-N-acetylmuramoyl-L-alanyl-D-glutamate. ATP + UDP-N-acetylmuramoyl-L-alanine + D-Glutamate <=> ADP + Orthophosphate + UDP-N-acetylmuramoyl-L-alanyl-D-glutamate (R02783, EC 6.3.2.9). Catalysed by UDP-N-acetylmuramoylalanine--D-glutamate ligase: murD (A4E84_10770).
- UDP-N-acetylmuramoyl-L-alanyl-gamma-D-glutamyl-L-lysine <=> UDPMurNAc(oyl-L-Ala-D-gamma-Glu-L-Lys-D-Ala-D-Ala). ATP + UDP-N-acetylmuramoyl-L-alanyl-gamma-D-glutamyl-L-lysine + D-Alanyl-D-alanine <=> ADP + Orthophosphate + UDPMurNAc(oyl-L-Ala-D-gamma-Glu-L-Lys-D-Ala-D-Ala) (R04573, EC 6.3.2.10). Catalysed by UDP-N-acetylmuramoyl-tripeptide--D-alanyl-D-alanine ligase: A4E84_10780.
- UDPMurNAc(oyl-L-Ala-D-gamma-Glu-L-Lys-D-Ala-D-Ala) <=> MurAc(oyl-L-Ala-D-gamma-Glu-L-Lys-D-Ala-D-Ala)-diphospho-undecaprenol. UDPMurNAc(oyl-L-Ala-D-gamma-Glu-L-Lys-D-Ala-D-Ala) + di-trans,poly-cis-Undecaprenyl phosphate <=> UMP + MurAc(oyl-L-Ala-D-gamma-Glu-L-Lys-D-Ala-D-Ala)-diphospho-undecaprenol (R05629, EC 2.7.8.13). Catalysed by phospho-N-acetylmuramoyl-pentapeptide-transferase: A4E84_10775.
- MurAc(oyl-L-Ala-D-gamma-Glu-L-Lys-D-Ala-D-Ala)-diphospho-undecaprenol <=> Undecaprenyl-diphospho-N-acetylmuramoyl-(N-acetylglucosamine)-L-alanyl-gamma-D-glutamyl-L-lysyl-D-alanyl-D-alanine. MurAc(oyl-L-Ala-D-gamma-Glu-L-Lys-D-Ala-D-Ala)-diphospho-undecaprenol + UDP-N-acetyl-alpha-D-glucosamine <=> Undecaprenyl-diphospho-N-acetylmuramoyl-(N-acetylglucosamine)-L-alanyl-gamma-D-glutamyl-L-lysyl-D-alanyl-D-alanine + UDP (R05662, EC 2.4.1.227). Catalysed by UDP-N-acetylglucosamine--N-acetylmuramyl-(pentapeptide) pyrophosphoryl-undecaprenol N-acetylglucosamine transferase: A4E84_10760.
- Undecaprenyl-diphospho-N-acetylmuramoyl-(N-acetylglucosamine)-L-alanyl-gamma-D-glutamyl-L-lysyl-D-alanyl-D-alanine <=> Undecaprenyl-diphospho-N-acetylmuramoyl-(N-acetylglucosamine)-L-alanyl-D-isoglutaminyl-L-lysyl-D-alanyl-D-alanine. ATP + Undecaprenyl-diphospho-N-acetylmuramoyl-(N-acetylglucosamine)-L-alanyl-gamma-D-glutamyl-L-lysyl-D-alanyl-D-alanine + Ammonia <=> ADP + Orthophosphate + Undecaprenyl-diphospho-N-acetylmuramoyl-(N-acetylglucosamine)-L-alanyl-D-isoglutaminyl-L-lysyl-D-alanyl-D-alanine (R05030, EC 6.3.5.13). Catalysed by lipid II isoglutaminyl synthase (glutamine-hydrolysing): A4E84_05955; lipid II isoglutaminyl synthase (glutamine-hydrolysing): A4E84_05950.
- XTP <=> Xanthosine 5'-phosphate. XTP + H2O <=> Xanthosine 5'-phosphate + Diphosphate (R02720, EC 3.6.1.66). Catalysed by XTP/dITP diphosphohydrolase: A4E84_15270.
- Pantetheine <=> Pantetheine 4'-phosphate. ATP + Pantetheine <=> ADP + Pantetheine 4'-phosphate (R02971, EC 2.7.1.33). Catalysed by type I pantothenate kinase: A4E84_24440; type III pantothenate kinase: A4E84_22795.
- UDP-N-acetylmuramoyl-L-alanine <=> UDP-N-acetylmuramate. ATP + UDP-N-acetylmuramate + L-Alanine <=> ADP + Orthophosphate + UDP-N-acetylmuramoyl-L-alanine (R03193, EC 6.3.2.8). Catalysed by UDP-N-acetylmuramate--alanine ligase: A4E84_31075.
- O-Acetyl-L-homoserine <=> L-Cystathionine. O-Acetyl-L-homoserine + L-Cysteine <=> L-Cystathionine + Acetate (R03217, EC 2.5.1.48). Catalysed by cystathionine gamma-synthase: A4E84_25540.
- 4-Trimethylammoniobutanal <=> 4-Trimethylammoniobutanoate. 4-Trimethylammoniobutanal + NAD+ + H2O <=> 4-Trimethylammoniobutanoate + NADH + H+ (R03283, EC 1.2.1.3). Catalysed by aldehyde dehydrogenase (NAD+): A4E84_03710, A4E84_08555, A4E84_12050, A4E84_22605, A4E84_25380, A4E84_35915, A4E84_39590.
- 2-Carboxy-2,5-dihydro-5-oxofuran-2-acetate <=> 3-Carboxy-cis,cis-muconate (R03307, EC 5.5.1.2). Catalysed by 3-carboxy-cis,cis-muconate cycloisomerase: A4E84_34435.
- 3-Carboxy-cis,cis-muconate <=> 3,4-Dihydroxybenzoate. 3,4-Dihydroxybenzoate + Oxygen <=> 3-Carboxy-cis,cis-muconate (R01631, EC 1.13.11.3). Catalysed by protocatechuate 3,4-dioxygenase, alpha subunit: A4E84_34440; protocatechuate 3,4-dioxygenase, beta subunit: A4E84_34445.
- 3-(2,3-Dihydroxyphenyl)propanoate <=> 2-Hydroxy-6-oxonona-2,4-diene-1,9-dioate. 3-(2,3-Dihydroxyphenyl)propanoate + Oxygen <=> 2-Hydroxy-6-oxonona-2,4-diene-1,9-dioate (R04376, EC 1.13.11.16). Catalysed by 2,3-dihydroxyphenylpropionate 1,2-dioxygenase: mhpB.
- 2-Carboxy-2,5-dihydro-5-oxofuran-2-acetate <=> 2-Oxo-2,3-dihydrofuran-5-acetate. 2-Carboxy-2,5-dihydro-5-oxofuran-2-acetate <=> 2-Oxo-2,3-dihydrofuran-5-acetate + CO2 (R03470, EC 4.1.1.44). Catalysed by 3-oxoadipate enol-lactonase / 4-carboxymuconolactone decarboxylase: A4E84_32995, A4E84_34430.
- 2',3'-Cyclic AMP <=> 3'-AMP. 2',3'-Cyclic AMP + H2O <=> 3'-AMP (R03537, EC 3.1.4.16). Catalysed by 2',3'-cyclic-nucleotide 2'-phosphodiesterase / 3'-nucleotidase: A4E84_10400.
- 3'-AMP <=> Adenosine. 3'-AMP + H2O <=> Adenosine + Orthophosphate (R01562, EC 3.1.3.6). Catalysed by 2',3'-cyclic-nucleotide 2'-phosphodiesterase / 3'-nucleotidase: A4E84_10400.
- 2',3'-Cyclic UMP <=> 3'-UMP. 2',3'-Cyclic UMP + H2O <=> 3'-UMP (R03538, EC 3.1.4.16). Catalysed by 2',3'-cyclic-nucleotide 2'-phosphodiesterase / 3'-nucleotidase: A4E84_10400.
- 3'-UMP <=> Uridine. 3'-UMP + H2O <=> Uridine + Orthophosphate (R01877, EC 3.1.3.6). Catalysed by 2',3'-cyclic-nucleotide 2'-phosphodiesterase / 3'-nucleotidase: A4E84_10400.
- Carbamate <=> Carbamoyl phosphate. ATP + Carbamate <=> ADP + Carbamoyl phosphate (R01395, EC 6.3.5.5). Catalysed by carbamoyl-phosphate synthase large subunit: carB; carbamoyl-phosphate synthase small subunit: A4E84_07270.
- D-Allose 6-phosphate <=> D-Allulose 6-phosphate (R09030, EC 5.3.1.6). Catalysed by ribose 5-phosphate isomerase B: A4E84_06020, A4E84_13780.
- L-Selenocysteine <=> L-Alanine + Hydrogen selenide. L-Selenocysteine + Reduced acceptor <=> Hydrogen selenide + L-Alanine + Acceptor (R03599, EC 4.4.1.16). Catalysed by cysteine desulfurase / selenocysteine lyase: A4E84_04165, A4E84_09750, A4E84_30670.
- 5,6-Dihydroxyindole <=> Indole-5,6-quinone. 2 5,6-Dihydroxyindole + Oxygen <=> 2 Indole-5,6-quinone + 2 H2O (R04884, EC 1.14.18.1). Catalysed by tyrosinase: A4E84_02435, A4E84_14195.
- 2-Dehydro-3-deoxy-L-fuconate <=> L-Fuconate. L-Fuconate <=> 2-Dehydro-3-deoxy-L-fuconate + H2O (R03688, EC 4.2.1.68). Catalysed by L-fuconate dehydratase: A4E84_35625.
- Aminoacetone <=> Methylglyoxal. Aminoacetone + H2O + Oxygen <=> Methylglyoxal + Ammonia + Hydrogen peroxide (R02529, EC 1.4.3.21). Catalysed by primary-amine oxidase: A4E84_31285.
- Phylloquinone <=> Phylloquinol. Phylloquinone + NADH + H+ <=> Phylloquinol + NAD+ (R03816, EC 1.6.5.2). Catalysed by NAD(P)H dehydrogenase (quinone): A4E84_23915.
- Glutaminyl-tRNA <=> L-Glutamyl-tRNA(Gln). Glutaminyl-tRNA + L-Glutamate + Orthophosphate + ADP <=> L-Glutamyl-tRNA(Gln) + L-Glutamine + ATP + H2O (R03905, EC 6.3.5.7). Catalysed by aspartyl-tRNA(Asn)/glutamyl-tRNA(Gln) amidotransferase subunit A: A4E84_14910, A4E84_28110; aspartyl-tRNA(Asn)/glutamyl-tRNA(Gln) amidotransferase subunit B: A4E84_28120; aspartyl-tRNA(Asn)/glutamyl-tRNA(Gln) amidotransferase subunit C: A4E84_28105.
- 2',3'-Cyclic CMP <=> 3'-CMP. 2',3'-Cyclic CMP + H2O <=> 3'-CMP (R03929, EC 3.1.4.16). Catalysed by 2',3'-cyclic-nucleotide 2'-phosphodiesterase / 3'-nucleotidase: A4E84_10400.
- 3'-CMP <=> Cytidine. 3'-CMP + H2O <=> Cytidine + Orthophosphate (R02370, EC 3.1.3.6). Catalysed by 2',3'-cyclic-nucleotide 2'-phosphodiesterase / 3'-nucleotidase: A4E84_10400.
- 3-Hydroxyisovaleryl-CoA <=> 3-Methylcrotonyl-CoA. 3-Hydroxyisovaleryl-CoA <=> 3-Methylcrotonyl-CoA + H2O (R04137, EC 4.2.1.17). Catalysed by enoyl-CoA hydratase: A4E84_27905; 3-hydroxyacyl-CoA dehydrogenase / enoyl-CoA hydratase / 3-hydroxybutyryl-CoA epimerase: A4E84_34605.
- Globoside <=> alpha-D-Galactosyl-(1->4)-beta-D-galactosyl-(1->4)-beta-D-glucosyl-(1<->1)-ceramide. alpha-D-Galactosyl-(1->4)-beta-D-galactosyl-(1->4)-beta-D-glucosyl-(1<->1)-ceramide + N-Acetyl-D-galactosamine <=> Globoside + H2O (R04184, EC 3.2.1.52). Catalysed by hexosaminidase: A4E84_14685, A4E84_15480, A4E84_25150.
- alpha-D-Galactosyl-(1->4)-beta-D-galactosyl-(1->4)-beta-D-glucosyl-(1<->1)-ceramide <=> Lactosylceramide. alpha-D-Galactosyl-(1->4)-beta-D-galactosyl-(1->4)-beta-D-glucosyl-(1<->1)-ceramide + H2O <=> D-Galactose + Lactosylceramide (R03618, EC 3.2.1.22). Catalysed by alpha-galactosidase: A4E84_04785, A4E84_14775, A4E84_34815.
- (2S,3S)-3-Hydroxy-2-methylbutanoyl-CoA <=> 2-Methylacetoacetyl-CoA. (2S,3S)-3-Hydroxy-2-methylbutanoyl-CoA + NAD+ <=> 2-Methylacetoacetyl-CoA + NADH + H+ (R04203, EC 1.1.1.35). Catalysed by 3-hydroxyacyl-CoA dehydrogenase / enoyl-CoA hydratase / 3-hydroxybutyryl-CoA epimerase: A4E84_34605.
- (2S,3S)-3-Hydroxy-2-methylbutanoyl-CoA <=> 2-Methylbut-2-enoyl-CoA. (2S,3S)-3-Hydroxy-2-methylbutanoyl-CoA <=> 2-Methylbut-2-enoyl-CoA + H2O (R04204, EC 4.2.1.17). Catalysed by enoyl-CoA hydratase: A4E84_27905; 3-hydroxyacyl-CoA dehydrogenase / enoyl-CoA hydratase / 3-hydroxybutyryl-CoA epimerase: A4E84_34605.
- 2-Methylbut-2-enoyl-CoA <=> (S)-2-Methylbutanoyl-CoA. (S)-2-Methylbutanoyl-CoA + Acceptor <=> 2-Methylbut-2-enoyl-CoA + Reduced acceptor (R03172, EC 1.3.8.5, 1.3.8.7). Catalysed by acyl-CoA dehydrogenase: A4E84_04040, A4E84_08455, A4E84_36555; short-chain 2-methylacyl-CoA dehydrogenase: A4E84_14650.
- 4-Hydroxyphenylethanol <=> 4-Hydroxyphenylacetaldehyde. 4-Hydroxyphenylethanol + NAD+ <=> 4-Hydroxyphenylacetaldehyde + NADH + H+ (R04304, EC 1.1.1.90). Catalysed by aryl-alcohol dehydrogenase: A4E84_35910, A4E84_37610.
- O-1-Alk-1-enyl-2-acyl-sn-glycero-3-phosphoethanolamine <=> 1-Alkenyl-2-acylglycerol. O-1-Alk-1-enyl-2-acyl-sn-glycero-3-phosphoethanolamine + H2O <=> 1-Alkenyl-2-acylglycerol + Ethanolamine phosphate (R07381, EC 3.1.4.3). Catalysed by phospholipase C: A4E84_32480, A4E84_34395.
- N-Acetyl-D-galactosaminyl-(N-acetylneuraminyl)-D-galactosyl-D-glucosylceramide <=> GM3. N-Acetyl-D-galactosaminyl-(N-acetylneuraminyl)-D-galactosyl-D-glucosylceramide + H2O <=> GM3 + N-Acetyl-D-galactosamine (R04586, EC 3.2.1.52). Catalysed by hexosaminidase: A4E84_14685, A4E84_15480, A4E84_25150.
- GM3 <=> Lactosylceramide. Lactosylceramide + N-Acetylneuraminate <=> GM3 + H2O (R03491, EC 3.2.1.18). Catalysed by sialidase-1: A4E84_11690, A4E84_33700.
- 3-(3-Hydroxyphenyl)propanoic acid <=> 3-(2,3-Dihydroxyphenyl)propanoate. 3-(3-Hydroxyphenyl)propanoic acid + Oxygen + NADH + H+ <=> 3-(2,3-Dihydroxyphenyl)propanoate + H2O + NAD+ (R06786, EC 1.14.13.127). Catalysed by 3-(3-hydroxy-phenyl)propionate hydroxylase: A4E84_24990.
- Phenylpropanoate <=> cis-3-(Carboxy-ethyl)-3,5-cyclo-hexadiene-1,2-diol. Phenylpropanoate + Oxygen + NADH + H+ <=> cis-3-(Carboxy-ethyl)-3,5-cyclo-hexadiene-1,2-diol + NAD+ (R06782, EC 1.14.12.19). Catalysed by 3-phenylpropionate/trans-cinnamate dioxygenase ferredoxin reductase component: A4E84_10880, A4E84_12920, A4E84_36420, A4E84_37250; 3-phenylpropionate/trans-cinnamate dioxygenase subunit alpha: A4E84_36430; 3-phenylpropionate/trans-cinnamate dioxygenase ferredoxin component: A4E84_09760, A4E84_36425, A4E84_39290.
- cis-3-(Carboxy-ethyl)-3,5-cyclo-hexadiene-1,2-diol <=> 3-(2,3-Dihydroxyphenyl)propanoate. cis-3-(Carboxy-ethyl)-3,5-cyclo-hexadiene-1,2-diol + NAD+ <=> 3-(2,3-Dihydroxyphenyl)propanoate + NADH + H+ (R06784, EC 1.3.1.87). Catalysed by 2,3-dihydroxy-2,3-dihydrophenylpropionate dehydrogenase: A4E84_36405.
- 5-Hydroxyindoleacetaldehyde <=> 5-Hydroxyindoleacetate. 5-Hydroxyindoleacetaldehyde + NAD+ + H2O <=> 5-Hydroxyindoleacetate + H+ + NADH (R04903, EC 1.2.1.3). Catalysed by aldehyde dehydrogenase (NAD+): A4E84_03710, A4E84_08555, A4E84_12050, A4E84_22605, A4E84_25380, A4E84_35915, A4E84_39590.
- Se-Methyl-L-selenocysteine <=> Methaneselenol. Se-Methyl-L-selenocysteine + H2O <=> Pyruvate + Ammonia + Methaneselenol (R09366, EC 4.4.1.1). Catalysed by cystathionine gamma-lyase: A4E84_19865.
- L-Selenocysteine <=> L-Selenocystathionine. O-Phosphorylhomoserine + L-Selenocysteine <=> L-Selenocystathionine + Orthophosphate (R04944, EC 2.5.1.48). Catalysed by cystathionine gamma-synthase: A4E84_25540.
- L-Selenocystathionine <=> Selenohomocysteine. L-Selenocystathionine + H2O <=> Selenohomocysteine + Ammonia + Pyruvate (R04941, EC 4.4.1.13). Catalysed by cysteine-S-conjugate beta-lyase: A4E84_38095.
- Selenohomocysteine <=> L-Selenomethionine. Selenohomocysteine + 5-Methyltetrahydropteroyltri-L-glutamate <=> L-Selenomethionine + Tetrahydropteroyltri-L-glutamate (R09365, EC 2.1.1.13). Catalysed by 5-methyltetrahydrofolate--homocysteine methyltransferase: A4E84_08260.
- L-Selenomethionine <=> Methaneselenol. L-Selenomethionine + H2O <=> Methaneselenol + Ammonia + 2-Oxobutanoate (R04770, EC 4.4.1.1, 4.4.1.11). Catalysed by cystathionine gamma-lyase: A4E84_19865; methionine-gamma-lyase: A4E84_06270.
- L-Selenomethionine <=> Selenomethionyl-tRNA(Met). ATP + L-Selenomethionine + tRNA(Met) <=> AMP + Diphosphate + Selenomethionyl-tRNA(Met) (R04773, EC 6.1.1.10). Catalysed by methionyl-tRNA synthetase: A4E84_20905, A4E84_35455.
- L-Selenocysteine <=> L-Selenocystathionine. O-Succinyl-L-homoserine + L-Selenocysteine <=> L-Selenocystathionine + Succinate (R04946, EC 2.5.1.48). Catalysed by cystathionine gamma-synthase: A4E84_25540.
- GA2 <=> Lactosylceramide. GA2 + H2O <=> Lactosylceramide + N-Acetyl-D-galactosamine (R03492, EC 3.2.1.52). Catalysed by hexosaminidase: A4E84_14685, A4E84_15480, A4E84_25150.
- 2',3'-Cyclic GMP <=> Guanosine 3'-phosphate. 2',3'-Cyclic GMP + H2O <=> Guanosine 3'-phosphate (R05135, EC 3.1.4.16). Catalysed by 2',3'-cyclic-nucleotide 2'-phosphodiesterase / 3'-nucleotidase: A4E84_10400.
- Guanosine 3'-phosphate <=> Guanosine. Guanosine 3'-phosphate + H2O <=> Guanosine + Orthophosphate (R02148, EC 3.1.3.6). Catalysed by 2',3'-cyclic-nucleotide 2'-phosphodiesterase / 3'-nucleotidase: A4E84_10400.
- trans-3-Chloroacrylic acid <=> trans-3-Chloroallyl aldehyde. trans-3-Chloroallyl aldehyde + H2O <=> trans-3-Chloroacrylic acid + 2 H+ (R05237, EC 1.2.1.3). Catalysed by aldehyde dehydrogenase (NAD+): A4E84_03710, A4E84_08555, A4E84_12050, A4E84_22605, A4E84_25380, A4E84_35915, A4E84_39590.
- trans-3-Chloroallyl aldehyde <=> trans-3-Chloro-2-propene-1-ol. trans-3-Chloro-2-propene-1-ol + NAD+ <=> trans-3-Chloroallyl aldehyde + NADH + H+ (R05233, EC 1.1.1.1). Catalysed by S-(hydroxymethyl)glutathione dehydrogenase / alcohol dehydrogenase: A4E84_08550, A4E84_11955; alcohol dehydrogenase, propanol-preferring: A4E84_14410.
- cis-3-Chloroacrylic acid <=> cis-3-Chloroallyl aldehyde. cis-3-Chloroallyl aldehyde + H2O <=> cis-3-Chloroacrylic acid + 2 H+ (R05238, EC 1.2.1.3). Catalysed by aldehyde dehydrogenase (NAD+): A4E84_03710, A4E84_08555, A4E84_12050, A4E84_22605, A4E84_25380, A4E84_35915, A4E84_39590.
- cis-3-Chloroallyl aldehyde <=> cis-3-Chloro-2-propene-1-ol. cis-3-Chloro-2-propene-1-ol + NAD+ <=> cis-3-Chloroallyl aldehyde + NADH + H+ (R05234, EC 1.1.1.1). Catalysed by S-(hydroxymethyl)glutathione dehydrogenase / alcohol dehydrogenase: A4E84_08550, A4E84_11955; alcohol dehydrogenase, propanol-preferring: A4E84_14410.
- Chloroacetic acid <=> Chloroacetaldehyde. Chloroacetaldehyde + NAD+ + H2O <=> Chloroacetic acid + NADH + H+ (R05286, EC 1.2.1.3). Catalysed by aldehyde dehydrogenase (NAD+): A4E84_03710, A4E84_08555, A4E84_12050, A4E84_22605, A4E84_25380, A4E84_35915, A4E84_39590.
- Chloroacetic acid <=> Glycolate. Chloroacetic acid + H2O <=> Glycolate + Hydrochloric acid (R05287, EC 3.8.1.2, 3.8.1.3). Catalysed by 2-haloacid dehalogenase: A4E84_02805, A4E84_03700, A4E84_11630; haloacetate dehalogenase: A4E84_39050.
- Adipate semialdehyde <=> Adipate. Adipate semialdehyde + NADP+ + H2O <=> Adipate + NADPH + H+ (R05099, EC 1.2.1.4). Catalysed by NADP-dependent aldehyde dehydrogenase: A4E84_09445.
- 2-Chloromaleylacetate <=> 2-Maleylacetate. 2-Chloromaleylacetate + NADH <=> 2-Maleylacetate + NAD+ + Cl- (R05355, EC 1.3.1.32). Catalysed by maleylacetate reductase: A4E84_33890.
- 4-Chlorophenol <=> 4-Chlorocatechol. 4-Chlorophenol + Oxygen + NADPH + H+ <=> 4-Chlorocatechol + NADP+ + H2O (R05441, EC 1.14.13.20). Catalysed by 2,4-dichlorophenol 6-monooxygenase: A4E84_33880.
- Cobalt-precorrin 3 <=> Cobalt-precorrin 4. Cobalt-precorrin 3 + S-Adenosyl-L-methionine <=> Cobalt-precorrin 4 + S-Adenosyl-L-homocysteine (R05809, EC 2.1.1.131). Catalysed by cobalt-precorrin 5A hydrolase / cobalt-factor III methyltransferase / precorrin-3B C17-methyltransferase: A4E84_09365.
- L-Allothreonine <=> Glycine. L-Allothreonine <=> Glycine + Acetaldehyde (R06171, EC 4.1.2.48). Catalysed by threonine aldolase: A4E84_05095, A4E84_35440.
- 1D-chiro-Inositol <=> 1-Keto-D-chiro-inositol. 1D-chiro-Inositol + NAD+ <=> 1-Keto-D-chiro-inositol + NADH + H+ (R09951, EC 1.1.1.369). Catalysed by myo-inositol 2-dehydrogenase / D-chiro-inositol 1-dehydrogenase: A4E84_00665, A4E84_05360, A4E84_32425, A4E84_35170, A4E84_35185.
- Linamarin <=> Acetone cyanohydrin. Linamarin + H2O <=> Acetone cyanohydrin + beta-D-Glucose (R10040, EC 3.2.1.21). Catalysed by beta-glucosidase: A4E84_12475, A4E84_29020; beta-glucosidase: A4E84_13255, A4E84_14770, A4E84_32965, A4E84_38660.
- Propan-2-ol <=> Acetone. Propan-2-ol + NAD+ <=> Acetone + NADH + H+ (R10703, EC 1.1.1.-). Catalysed by alcohol dehydrogenase: A4E84_02880, A4E84_03120.
- (S)-2-Aminobutanoate <=> 2-Oxobutanoate. (S)-2-Aminobutanoate + 2-Oxoglutarate <=> 2-Oxobutanoate + L-Glutamate (R10991, EC 2.6.1.42). Catalysed by branched-chain amino acid aminotransferase: A4E84_07635, A4E84_28270.
- (S)-2-Aminobutanoate <=> gamma-L-Glutamyl-L-2-aminobutyrate. ATP + L-Glutamate + (S)-2-Aminobutanoate <=> ADP + Orthophosphate + gamma-L-Glutamyl-L-2-aminobutyrate (R10993, EC 6.3.2.2). Catalysed by glutamate---cysteine ligase: A4E84_35875.
- Bilirubin <=> Biliverdin. Bilirubin + Oxidised coenzyme F420-(gamma-Glu)n <=> Biliverdin + Reduced coenzyme F420-(gamma-Glu)n (R12481, EC 1.3.98.-). Catalysed by F420H(2)-dependent biliverdin reductase: A4E84_21745.
- Daidzin <=> Daidzein. Daidzin + H2O <=> Daidzein + beta-D-Glucose (R13051, EC 3.2.1.21). Catalysed by beta-glucosidase: A4E84_12475, A4E84_29020; beta-glucosidase: A4E84_13255, A4E84_14770, A4E84_32965, A4E84_38660.
- Acyl-[acyl-carrier protein] + Malonyl-[acyl-carrier protein] <=> 3-Oxoacyl-[acyl-carrier protein] + CO2 + Acyl-carrier protein (R02768, EC 2.3.1.179). Catalysed by 3-oxoacyl-[acyl-carrier-protein] synthase II: A4E84_12455, A4E84_22110.

[Other genes on the map]
- A4E84_16455: stearoyl-CoA 9-desaturase [K00507; EC 1.14.19.1]
- A4E84_27405: F0F1 ATP synthase subunit A [K02108]
- A4E84_27415: F0F1 ATP synthase subunit B [K02109]
- A4E84_27410: F0F1 ATP synthase subunit C [K02110]
- A4E84_27425: F0F1 ATP synthase subunit alpha [K02111; EC 7.1.2.2, 7.2.2.1]
- A4E84_27435: F0F1 ATP synthase subunit beta [K02112; EC 7.1.2.2, 7.2.2.1]
- A4E84_27420: F0F1 ATP synthase subunit delta [K02113]
- A4E84_27440: F0F1 ATP synthase subunit epsilon [K02114]
- A4E84_27430: F0F1 ATP synthase subunit gamma [K02115]
- A4E84_03190: ATPase [K02117; EC 7.1.2.2, 7.2.2.1]
- A4E84_03195: V-type ATP synthase subunit B [K02118]
- A4E84_03170: ATPase [K02123]
- A4E84_03175: ATPase [K02124]
- A4E84_03360: cytochrome ubiquinol oxidase subunit I [K02274; EC 7.1.1.9]
- A4E84_08810: cytochrome ubiquinol oxidase subunit I [K02274; EC 7.1.1.9]
- A4E84_11135: cytochrome ubiquinol oxidase subunit I [K02274; EC 7.1.1.9]
- A4E84_36885: cytochrome c oxidase subunit I [K02274; EC 7.1.1.9]
- A4E84_38005: cytochrome ubiquinol oxidase subunit I [K02274; EC 7.1.1.9]
- A4E84_11140: cytochrome c oxidase subunit II [K02275; EC 7.1.1.9]
- A4E84_36880: cytochrome c oxidase subunit II [K02275; EC 7.1.1.9]
- A4E84_11115: cytochrome B [K02276; EC 7.1.1.9]
- A4E84_26885: glucosamine-6-phosphate deaminase [K02564; EC 3.5.99.6]
- A4E84_10790: cell division protein [K03587; EC 3.4.16.4]
- A4E84_02190: NADH dehydrogenase [K03885; EC 1.6.5.9]
- A4E84_16250: NADH dehydrogenase [K03885; EC 1.6.5.9]
- A4E84_18920: NADH dehydrogenase [K03885; EC 1.6.5.9]
- A4E84_30575: oxidoreductase [K03885; EC 1.6.5.9]
- A4E84_33395: dehydrogenase [K03885; EC 1.6.5.9]
- A4E84_11110: cystathionine beta-lyase [K03889; EC 7.1.1.8]
- A4E84_11105: ubiquinol-cytochrome C reductase [K03890; EC 7.1.1.8]
- A4E84_10440: ubiquinol-cytochrome c reductase cytochrome b subunit [K03891; EC 7.1.1.8]
- A4E84_11100: ubiquinol-cytochrome c reductase cytochrome b subunit [K03891; EC 7.1.1.8]
- A4E84_36900: ubiquinol-cytochrome c reductase cytochrome b subunit [K03891; EC 7.1.1.8]
- A4E84_37765: ubiquinol-cytochrome c reductase cytochrome b subunit [K03891; EC 7.1.1.8]
- A4E84_09475: penicillin-binding protein [K05364]
- A4E84_20575: penicillin-binding protein [K05364]
- A4E84_27155: penicillin-binding protein [K05364]
- A4E84_25965: penicillin-binding protein [K05366; EC 2.4.99.28, 3.4.16.4]
- A4E84_13660: penicillin-binding protein 2 [K05515; EC 3.4.16.4]
- A4E84_17245: D-alanyl-D-alanine carboxypeptidase [K07258; EC 3.4.16.4]
- A4E84_20780: D-alanyl-D-alanine carboxypeptidase [K07258; EC 3.4.16.4]
- A4E84_25080: D-alanyl-D-alanine carboxypeptidase [K07258; EC 3.4.16.4]
- A4E84_22665: D-alanyl-D-alanine carboxypeptidase [K07259; EC 3.4.16.4, 3.4.21.-]
- A4E84_35345: L-lysine 6-monooxygenase [K10531; EC 1.14.13.195, 1.14.13.196]
- A4E84_15695: hypothetical protein [K13687; EC 2.4.2.-]
- A4E84_35060: hypothetical protein [K21302; EC 3.1.3.64]
- A4E84_00815: fatty acid desaturase [K22769; EC 1.14.19.-]
- A4E84_00810: stearoyl-CoA 9-desaturase [K22770]
- A4E84_27235: theronine dehydrogenase [K22969; EC 1.1.1.47]
- A4E84_11130: cytochrome C oxidase subunit IV [K27109; EC 7.1.1.9]

[Modules complete in this genome]
- Valine/isoleucine biosynthesis, pyruvate => valine / 2-oxobutanoate => isoleucine (M00019)
- Serine biosynthesis, glycerate-3P => serine (M00020)
- Tryptophan biosynthesis, chorismate => tryptophan (M00023)
- GABA (gamma-Aminobutyrate) shunt (M00027)
- C10-C20 isoprenoid biosynthesis, bacteria (M00364)
- C10-C20 isoprenoid biosynthesis, archaea (M00365)
- Histidine biosynthesis, PRPP => histidine (M00026)
- Ornithine biosynthesis, glutamate => ornithine (M00028)
- Methionine degradation (M00035)
- De novo purine biosynthesis, PRPP + glutamine => IMP (M00048)
- Adenine ribonucleotide biosynthesis, IMP => ADP,ATP (M00049)
- Guanine ribonucleotide biosynthesis, IMP => GDP,GTP (M00050)
- Pyrimidine ribonucleotide biosynthesis, UMP => UDP/UTP,CDP/CTP (M00052)
- Ectoine biosynthesis, aspartate => ectoine (M00033)
- Deoxyribonucleotide biosynthesis, ADP/GDP/CDP/UDP => dATP/dGTP/dCTP/dUTP (M00053)
- beta-Oxidation, acyl-CoA synthesis (M00086)
- Cysteine biosynthesis, homocysteine + serine => cysteine (M00338)
- NADH:quinone oxidoreductase, prokaryotes (M00144)
- Succinate dehydrogenase, prokaryotes (M00149)
- Citrate cycle, first carbon oxidation, oxaloacetate => 2-oxoglutarate (M00010)
- Citrate cycle, second carbon oxidation, 2-oxoglutarate => oxaloacetate (M00011)
- Glycolysis, core module involving three-carbon compounds (M00002)
- Gluconeogenesis, oxaloacetate => fructose-6P (M00003)
- Pentose phosphate pathway (Pentose phosphate cycle) (M00004)
- PRPP biosynthesis, ribose-5P => PRPP (M00005)
- Pentose phosphate pathway, oxidative phase, glucose-6P => ribulose-5P (M00006)
- Glycolysis (Embden-Meyerhof pathway), glucose => pyruvate (M00001)
- NAD biosynthesis, aspartate => quinolinate => NAD (M00115)
- Pantothenate biosynthesis, valine/L-aspartate => pantothenate (M00119)
- Pentose phosphate pathway, non-oxidative phase, fructose-6P => ribose-5P (M00007)
- Citrate cycle (TCA cycle, Krebs cycle) (M00009)
- Proline biosynthesis, glutamate => proline (M00015)
- Lysine biosynthesis, succinyl-DAP pathway, aspartate => lysine (M00016)
- Threonine biosynthesis, aspartate => homoserine => threonine (M00018)
- Coenzyme A biosynthesis, pantothenate => CoA (M00120)
- Cobalamin biosynthesis, cobyrinate a,c-diamide => cobalamin (M00122)
- Biotin biosynthesis, pimeloyl-ACP/CoA => biotin (M00123)
- C5 isoprenoid biosynthesis, non-mevalonate pathway (M00096)
- Lycopene biosynthesis, geranylgeranyl-PP => lycopene (M00097)
- Propanoyl-CoA metabolism, propanoyl-CoA => succinyl-CoA (M00741)
- Assimilatory sulfate reduction, sulfate => H2S (M00176)
- Purine degradation, xanthine => urea (M00546)
- Cytochrome bc1 complex respiratory unit (M00151)
- Cytochrome c oxidase, prokaryotes (M00155)
- UDP-Glc biosynthesis, Glc => UDP-Glc (M00549)
- Betaine biosynthesis, choline => betaine (M00555)
- Glycine cleavage system (M00621)
- Galactose degradation, Leloir pathway, galactose => alpha-D-glucose-1P (M00632)
- UDP-Gal biosynthesis, Gal => UDP-Gal (M00554)
- Isoleucine biosynthesis, threonine => 2-oxobutanoate => isoleucine (M00570)
- F-type ATPase, prokaryotes and chloroplasts (M00157)
- Phosphate acetyltransferase-acetate kinase pathway, acetyl-CoA => acetate (M00579)
- Leucine biosynthesis, 2-oxoisovalerate => 2-oxoisocaproate (M00432)
- CAM (Crassulacean acid metabolism), dark (M00168)
- Pyruvate oxidation, pyruvate => acetyl-CoA (M00307)
- beta-Oxidation (M00087)
- Phosphatidylethanolamine (PE) biosynthesis, PA => PS => PE (M00093)
- Arginine biosynthesis, ornithine => arginine (M00844)
- Siroheme biosynthesis, glutamyl-tRNA => siroheme (M00846)
- dTDP-L-Rha biosynthesis, Glc-1P => dTDP-L-Rha (M00793)
- Lipoic acid biosynthesis, plants and bacteria, octanoyl-ACP => dihydrolipoyl-E2/H (M00881)
- Pyrimidine deoxyribonucleotide biosynthesis, UDP => dTTP (M00938)
- Proline degradation, proline => glutamate (M00970)
- Proline metabolism (M00972)
- Heme biosynthesis, bacteria, glutamyl-tRNA => coproporphyrin III => heme (M00926)
- UDP-GlcNAc biosynthesis, prokaryotes, Fru-6P => UDP-GlcNAc (M00909)
- Adenine ribonucleotide degradation, AMP => Urate (M00958)
- Pyridoxal phosphate biosynthesis, R5P + glyceraldehyde-3P + glutamine => pyridoxal-P (M00916)
- Menaquinone biosynthesis, futalosine pathway (M00930)
- UDP-MurNAc biosynthesis, Fru-6P => UDP-MurNAc (M00995)
- Deferoxamine biosynthesis, lysine => deferoxamine E/B (M01053)
- Ornithine-ammonia cycle (M00978)
- GDP-Man biosynthesis, Fru-6P => GDP-Man (M01000)

[Related pathways]
- Glycolysis / Gluconeogenesis; Citrate cycle (TCA cycle); Pentose phosphate pathway; Pentose and glucuronate interconversions; Fructose and mannose metabolism; Galactose metabolism; Ascorbate and aldarate metabolism; Fatty acid biosynthesis; Fatty acid degradation; Mycolic acid biosynthesis; Ubiquinone and other terpenoid-quinone biosynthesis; Oxidative phosphorylation; Arginine biosynthesis; Purine metabolism; Pyrimidine metabolism; Alanine, aspartate and glutamate metabolism; Glycine, serine and threonine metabolism; Monobactam biosynthesis; Cysteine and methionine metabolism; Valine, leucine and isoleucine degradation; Valine, leucine and isoleucine biosynthesis; Lysine biosynthesis; Lysine degradation; Penicillin and cephalosporin biosynthesis; Arginine and proline metabolism; Carbapenem biosynthesis; Histidine metabolism; Tyrosine metabolism; Phenylalanine metabolism; Chlorocyclohexane and chlorobenzene degradation; Benzoate degradation; Fluorobenzoate degradation; Tryptophan metabolism; Phenylalanine, tyrosine and tryptophan biosynthesis; Novobiocin biosynthesis; Phenazine biosynthesis; beta-Alanine metabolism; Taurine and hypotaurine metabolism; Phosphonate and phosphinate metabolism; Selenocompound metabolism; Cyanoamino acid metabolism; D-Amino acid metabolism; Glutathione metabolism; Starch and sucrose metabolism; Other glycan degradation; Other types of O-glycan biosynthesis; Mannose type O-glycan biosynthesis; Amino sugar and nucleotide sugar metabolism; Streptomycin biosynthesis; Polyketide sugar unit biosynthesis; Acarbose and validamycin biosynthesis; Lipopolysaccharide biosynthesis; O-Antigen nucleotide sugar biosynthesis; O-Antigen repeat unit biosynthesis; Exopolysaccharide biosynthesis; Peptidoglycan biosynthesis; Teichoic acid biosynthesis; Glycerolipid metabolism; Inositol phosphate metabolism; Glycerophospholipid metabolism; Ether lipid metabolism; Arabinogalactan biosynthesis - Mycobacterium; alpha-Linolenic acid metabolism; Sphingolipid metabolism; Pyruvate metabolism; Dioxin degradation; Xylene degradation; Toluene degradation; Chloroalkane and chloroalkene degradation; Naphthalene degradation; Aminobenzoate degradation; Glyoxylate and dicarboxylate metabolism; Nitrotoluene degradation; Propanoate metabolism; Styrene degradation; Butanoate metabolism; C5-Branched dibasic acid metabolism; One carbon pool by folate; Methane metabolism; Carbon fixation by Calvin cycle; Other carbon fixation pathways; Thiamine metabolism; Riboflavin metabolism; Vitamin B6 metabolism; Nicotinate and nicotinamide metabolism; Pantothenate and CoA biosynthesis; Biotin metabolism; Lipoic acid metabolism; Folate biosynthesis; Porphyrin metabolism; Terpenoid backbone biosynthesis; Limonene degradation; Carotenoid biosynthesis; Pinene, camphor and geraniol degradation; Sesquiterpenoid and triterpenoid biosynthesis; Nitrogen metabolism; Sulfur metabolism; Caprolactam degradation; Degradation of flavonoids; Steroid degradation; Biosynthesis of various other secondary metabolites; Biosynthesis of various antibiotics; Biosynthesis of various plant secondary metabolites; Biosynthesis of unsaturated fatty acids; Biosynthesis of vancomycin group antibiotics; Biosynthesis of type II polyketide products; Biosynthesis of enediyne antibiotics
